One subsystem of AGORA2 Staphylococcus aureus subsp aureus CIG1500, a genome-scale metabolic model of Staphylococcus aureus subsp aureus CIG1500, version 2.01: 3 reactions and 1 gene.

1. Myo-Inositol 1-Phosphatase, EC 3.1.3.25
   H2O + 1D-myo-inositol 1-phosphate(2-) → myo-inositol + phosphate  (cytosol)
   Genes: DH58_RS12610

2. Myo-Inositol 3-Phosphatase, EC 3.1.3.25
   H2O + 1D-myo-inositol 3-phosphate(2-) → myo-inositol + phosphate  (cytosol)
   Genes: DH58_RS12610

3. Myo-Inositol 4-Phosphatase, EC 3.1.3.25
   H2O + 1D-myo-inositol 4-phosphate(2-) → myo-inositol + phosphate  (cytosol)
   Genes: DH58_RS12610

Subsystem: Inositol phosphate metabolism